Pathway: alpha-Linolenic acid metabolism - Stenotrophomonas sp. MYb57
KEGG pathway stem00592
Organism: Stenotrophomonas sp. MYb57 (Prokaryotes > Bacteria > other Gammaproteobacteria > Stenotrophomonas)
Projected from a reference pathway through KEGG orthologs, so not all of it need apply to this organism.
Class: Metabolism > Lipid metabolism

[Reactions]
  3-Oxo-OPC8-CoA => OPC6-CoA. OPC6-CoA + Acetyl-CoA <=> CoA + 3-Oxo-OPC8-CoA (R07891, EC 2.3.1.16). Catalysed by acetyl-CoA acyltransferase: CLM74_09315.
  3-Oxo-OPC6-CoA => OPC4-CoA. OPC4-CoA + Acetyl-CoA <=> CoA + 3-Oxo-OPC6-CoA (R07895, EC 2.3.1.16). Catalysed by acetyl-CoA acyltransferase: CLM74_09315.
  3-Oxo-OPC4-CoA => (+)-7-Isojasmonic acid CoA. (+)-7-Isojasmonic acid CoA + Acetyl-CoA <=> CoA + 3-Oxo-OPC4-CoA (R07899, EC 2.3.1.16). Catalysed by acetyl-CoA acyltransferase: CLM74_09315.
  Phosphatidylcholine => (9Z,12Z,15Z)-Octadecatrienoic acid. Phosphatidylcholine + H2O <=> 1-Acyl-sn-glycero-3-phosphocholine + (9Z,12Z,15Z)-Octadecatrienoic acid (R07859, EC 3.1.1.4). Catalysed by phospholipase A1/A2: CLM74_14070.
  Phosphatidylcholine => (9Z,12Z,15Z)-Octadecatrienoic acid. Phosphatidylcholine + H2O <=> 2-Acyl-sn-glycero-3-phosphocholine + (9Z,12Z,15Z)-Octadecatrienoic acid (R07860, EC 3.1.1.32). Catalysed by phospholipase A1/A2: CLM74_14070; cGAMP-activated phospholipase: CLM74_06490.
